One subsystem of Model Exported from COBRA Toolbox (emilpaulitz/PCM), a genome-scale metabolic model of an organism or community that the file does not name: 7 reactions and 2 genes.

reaction | equation | compartment | EC | gene rule | PMID
transport of tryptophan | L-Tryptophan [chloroplast] => Melatonin biosynthesis ex-/import constraint [chloroplast] + L-Tryptophan [cytosol] | several | - | - | -
transport of serotonin | Melatonin biosynthesis ex-/import constraint [chloroplast] + Serotonin [cytosol] => Serotonin [chloroplast] | several | - | - | -
acetyl-CoA:aralkylamine N-acetyltransferase | [FA0705] CoA 2:0 [Acetyl coenzyme A] + Serotonin => CoA + N-Acetylserotonin | chloroplast | 2.3.1.87 | At1g26220 or At1g32070 | -
transport of N-Acetylserotonin | N-Acetylserotonin [chloroplast] => Melatonin precursor export pseudo metabolite [chloroplast] + N-Acetylserotonin [cytosol] | several | - | - | -
transport of 5-methoxytryptamine | Melatonin biosynthesis ex-/import constraint [chloroplast] + 5-Methoxytryptamine [cytosol] => 5-Methoxytryptamine [chloroplast] | several | - | - | -
SNAT reaction producing melatonin | [FA0705] CoA 2:0 [Acetyl coenzyme A] + 5-Methoxytryptamine => CoA + Melatonin | chloroplast | - | At1g32070 | -
transport of melatonin | Melatonin [chloroplast] => Melatonin precursor export pseudo metabolite [chloroplast] + Melatonin [cytosol] | several | - | - | -

Subsystem: MetaCyc:serotonin and melatonin biosynthesis II